One subsystem of Cecum.out.p_ctg.gfa.seq.fa.len.circular.fa.045 (ParkinsonLab/ChickenGIT_modeling), a genome-scale metabolic model of an organism or community that the file does not name: 3 reactions and 1 gene.

reaction | equation | compartment | EC | gene rule | PMID
3-oxoadipate:NAD+ oxidoreductase | H+ + NADH + Maleylacetate -> NAD + 3-Oxoadipate | cytosol | 1.3.1.32 | Cecum_out_p_ctg_gfa_seq_fa_len_circular__1159624_1158203 | -
3-oxoadipate:NADP+ oxidoreductase | H+ + NADPH + Maleylacetate -> NADP + 3-Oxoadipate | cytosol | 1.3.1.32 | Cecum_out_p_ctg_gfa_seq_fa_len_circular__1159624_1158203 | -
maleylacetate reductase | H+ + NADH + 5-Methylmaleylacetate -> NAD + 2-Methyl-3-oxoadipate | cytosol | 1.3.1.32 | Cecum_out_p_ctg_gfa_seq_fa_len_circular__1159624_1158203 | -

Subsystem: 4-sulfocatechol degradation